Glycolysis / Gluconeogenesis - Bacillus subtilis subsp. natto BEST195
KEGG pathway bso00010
Organism: Bacillus subtilis subsp. natto BEST195 (Prokaryotes > Bacteria > Bacilli > Bacillus)
Projected from a reference pathway through KEGG orthologs, so not all of it need apply to this organism.
Class: Metabolism > Carbohydrate metabolism

Glycolysis is the process of converting glucose into pyruvate and generating small amounts of ATP (energy) and NADH (reducing power). It is a central pathway that produces important precursor metabolites: six-carbon compounds of glucose-6P and fructose-6P and three-carbon compounds of glycerone-P, glyceraldehyde-3P, glycerate-3P, phosphoenolpyruvate, and pyruvate. Acetyl-CoA, another important precursor metabolite, is produced by oxidative decarboxylation of pyruvate. When the enzyme genes of this pathway are examined in completely sequenced genomes, the reaction steps of three-carbon compounds from glycerone-P to pyruvate form a conserved core module, which is found in almost all organisms and which sometimes contains operon structures in bacterial genomes. Gluconeogenesis is a synthesis pathway of glucose from noncarbohydrate precursors. It is essentially a reversal of glycolysis with minor variations of alternative paths.

Glycolysis (Embden-Meyerhof pathway), glucose => pyruvate (module M00001, complete in this genome):
1. alpha-D-Glucose => alpha-D-Glucose 6-phosphate. ATP + alpha-D-Glucose <=> ADP + alpha-D-Glucose 6-phosphate (R01786, EC 2.7.1.2). Catalysed by glucokinase: glcK (BSNT_08927).
2. alpha-D-Glucose 6-phosphate <=> D-Fructose 6-phosphate (R13199, EC 5.3.1.9). Catalysed by glucose-6-phosphate isomerase: pgi (BSNT_09596).
3. D-Fructose 6-phosphate => D-Fructose 1,6-bisphosphate. ATP + D-Fructose 6-phosphate <=> ADP + D-Fructose 1,6-bisphosphate (R00756, EC 2.7.1.11). Catalysed by 6-phosphofructokinase 1: pfkA (BSNT_09342).
4. D-Fructose 1,6-bisphosphate <=> Glycerone phosphate + D-Glyceraldehyde 3-phosphate (R01068, EC 4.1.2.13). Catalysed by fructose-bisphosphate aldolase, class II: fbaA (BSNT_10368).
5. Glycerone phosphate <=> D-Glyceraldehyde 3-phosphate. D-Glyceraldehyde 3-phosphate <=> Glycerone phosphate (R01015, EC 5.3.1.1). Catalysed by triosephosphate isomerase (TIM): tpiA (BSNT_09970).
6. D-Glyceraldehyde 3-phosphate <=> 3-Phospho-D-glyceroyl phosphate. D-Glyceraldehyde 3-phosphate + Orthophosphate + NAD+ <=> 3-Phospho-D-glyceroyl phosphate + NADH + H+ (R01061, EC 1.2.1.12, 1.2.1.59). Catalysed by glyceraldehyde 3-phosphate dehydrogenase (phosphorylating): gapA (BSNT_09972); glyceraldehyde-3-phosphate dehydrogenase (NAD(P)+) (phosphorylating): gapB (BSNT_09321). Alternatively: D-Glyceraldehyde 3-phosphate + Orthophosphate + NADP+ <=> 3-Phospho-D-glyceroyl phosphate + NADPH + H+ (R01063, EC 1.2.1.59). Catalysed by glyceraldehyde-3-phosphate dehydrogenase (NAD(P)+) (phosphorylating): gapB.
7. 3-Phospho-D-glyceroyl phosphate <=> 3-Phospho-D-glycerate. ATP + 3-Phospho-D-glycerate <=> ADP + 3-Phospho-D-glyceroyl phosphate (R01512, EC 2.7.2.3). Catalysed by phosphoglycerate kinase: pgk (BSNT_09971).
8. 3-Phospho-D-glycerate <=> 2-Phospho-D-glycerate. 2-Phospho-D-glycerate <=> 3-Phospho-D-glycerate (R01518, EC 5.4.2.12). Catalysed by 2,3-bisphosphoglycerate-independent phosphoglycerate mutase: pgm (BSNT_09969).
9. 2-Phospho-D-glycerate <=> Phosphoenolpyruvate. 2-Phospho-D-glycerate <=> Phosphoenolpyruvate + H2O (R00658, EC 4.2.1.11). Catalysed by enolase 1/2/3: eno (BSNT_09968).
10. Phosphoenolpyruvate => Pyruvate. ATP + Pyruvate <=> ADP + Phosphoenolpyruvate (R00200, EC 2.7.1.40). Catalysed by pyruvate kinase: pyk (BSNT_09341).

Gluconeogenesis, oxaloacetate => fructose-6P (module M00003, complete in this genome):
1. Oxaloacetate => Phosphoenolpyruvate. ATP + Oxaloacetate <=> ADP + Phosphoenolpyruvate + CO2 (R00341, EC 4.1.1.49). Catalysed by phosphoenolpyruvate carboxykinase (ATP): pckA (BSNT_09479).
2. Phosphoenolpyruvate <=> 2-Phospho-D-glycerate. Reaction R00658 (eno), as in step 9 of module M00001.
3. 2-Phospho-D-glycerate <=> 3-Phospho-D-glycerate. Reaction R01518 (pgm), as in step 8 of module M00001.
4. 3-Phospho-D-glycerate <=> 3-Phospho-D-glyceroyl phosphate. Reaction R01512 (pgk), as in step 7 of module M00001.
5. 3-Phospho-D-glyceroyl phosphate <=> D-Glyceraldehyde 3-phosphate. Reaction R01061 (gapA, gapB), as in step 6 of module M00001. Alternatively: Reaction R01063 (gapB), as in step 6 of module M00001.
6. D-Glyceraldehyde 3-phosphate <=> Glycerone phosphate. Reaction R01015 (tpiA), as in step 5 of module M00001.
7. Glycerone phosphate + D-Glyceraldehyde 3-phosphate <=> D-Fructose 1,6-bisphosphate. Reaction R01068 (fbaA), as in step 4 of module M00001.
8. D-Fructose 1,6-bisphosphate => D-Fructose 6-phosphate. D-Fructose 1,6-bisphosphate + H2O <=> D-Fructose 6-phosphate + Orthophosphate (R00762, EC 3.1.3.11). Catalysed by fructose-1,6-bisphosphatase II: glpX (BSNT_10364); fructose-1,6-bisphosphatase III: fbp (BSNT_10705).

Pyruvate oxidation, pyruvate => acetyl-CoA (module M00307, complete in this genome):
1. Pyruvate + Thiamin diphosphate => 2-(alpha-Hydroxyethyl)thiamine diphosphate. Pyruvate + Thiamin diphosphate <=> 2-(alpha-Hydroxyethyl)thiamine diphosphate + CO2 (R00014, EC 1.2.4.1). Catalysed by pyruvate dehydrogenase E1 component subunit alpha: pdhA (BSNT_07959); pyruvate dehydrogenase E1 component subunit beta: pdhB (BSNT_07960).
2. 2-(alpha-Hydroxyethyl)thiamine diphosphate + Enzyme N6-(lipoyl)lysine <=> [Dihydrolipoyllysine-residue acetyltransferase] S-acetyldihydrolipoyllysine + Thiamin diphosphate (R03270, EC 1.2.4.1). Catalysed by pyruvate dehydrogenase E1 component subunit alpha: pdhA; pyruvate dehydrogenase E1 component subunit beta: pdhB.
3. [Dihydrolipoyllysine-residue acetyltransferase] S-acetyldihydrolipoyllysine <=> Acetyl-CoA + Enzyme N6-(dihydrolipoyl)lysine. Acetyl-CoA + Enzyme N6-(dihydrolipoyl)lysine <=> CoA + [Dihydrolipoyllysine-residue acetyltransferase] S-acetyldihydrolipoyllysine (R02569, EC 2.3.1.12). Catalysed by pyruvate dehydrogenase E2 component (dihydrolipoyllysine-residue acetyltransferase): acoC (BSNT_07185), pdhC (BSNT_07961).
- Alternative to steps 1-3: Pyruvate => Acetyl-CoA. Pyruvate + CoA + NAD+ <=> Acetyl-CoA + CO2 + NADH + H+ (R00209, EC 1.2.1.104). Catalysed by pyruvate dehydrogenase E1 component subunit alpha: pdhA; pyruvate dehydrogenase E1 component subunit beta: pdhB; dihydrolipoyl dehydrogenase: acoL (BSNT_07186), pdhD (BSNT_07962), lpdV (BSNT_08838); pyruvate dehydrogenase E2 component (dihydrolipoyllysine-residue acetyltransferase): acoC, pdhC.
4. Enzyme N6-(dihydrolipoyl)lysine <=> Enzyme N6-(lipoyl)lysine. Enzyme N6-(dihydrolipoyl)lysine + NAD+ <=> Enzyme N6-(lipoyl)lysine + NADH + H+ (R07618, EC 1.8.1.4). Catalysed by dihydrolipoyl dehydrogenase: acoL, pdhD, lpdV.

Further reactions:
- alpha-D-Glucose <=> beta-D-Glucose (R01602, EC 5.1.3.3). Catalysed by aldose 1-epimerase: yoxA (BSNT_08424).
- beta-D-Glucose => beta-D-Glucose 6-phosphate. ATP + beta-D-Glucose <=> ADP + beta-D-Glucose 6-phosphate (R01600, EC 2.7.1.2). Catalysed by glucokinase: glcK.
- alpha-D-Glucose 6-phosphate <=> beta-D-Glucose 6-phosphate (R02739, EC 5.3.1.9). Catalysed by glucose-6-phosphate isomerase: pgi.
- alpha-D-Glucose 6-phosphate <=> beta-D-Fructose 6-phosphate (R02740, EC 5.3.1.9). Catalysed by glucose-6-phosphate isomerase: pgi.
- Acetate => Acetyl-CoA. ATP + Acetate + CoA <=> AMP + Diphosphate + Acetyl-CoA (R00235, EC 6.2.1.1). Catalysed by acetyl-CoA synthetase: ytcI (BSNT_09372), acsA (BSNT_09387).
- Acetaldehyde <=> Acetate. Acetaldehyde + NAD+ + H2O <=> Acetate + NADH + H+ (R00710, EC 1.2.1.3). Catalysed by aldehyde dehydrogenase (NAD+): dhaS (BSNT_08494), ywdH (BSNT_10456), aldY (BSNT_10553).
- (S)-Lactate <=> Pyruvate. (S)-Lactate + NAD+ <=> Pyruvate + NADH + H+ (R00703, EC 1.1.1.27). Catalysed by L-lactate dehydrogenase: ldh (BSNT_06628).
- Ethanol <=> Acetaldehyde. Ethanol + NADP+ <=> Acetaldehyde + NADPH + H+ (R00746, EC 1.1.1.2). Catalysed by alcohol dehydrogenase (NADP+): adhA (BSNT_09089).
- Ethanol <=> Acetaldehyde. Ethanol + NAD+ <=> Acetaldehyde + NADH + H+ (R00754, EC 1.1.1.1). Catalysed by S-(hydroxymethyl)glutathione dehydrogenase / alcohol dehydrogenase: adhB (BSNT_09084).
- D-Glucose 1-phosphate <=> alpha-D-Glucose 6-phosphate (R00959, EC 5.4.2.2). Catalysed by phosphoglucomutase: yhxB (BSNT_07363).
- D-Glucose => alpha-D-Glucose 6-phosphate. Protein N(pi)-phospho-L-histidine + D-Glucose <=> Protein histidine + alpha-D-Glucose 6-phosphate (R02738, EC 2.7.1.199). Catalysed by sugar PTS system EIIA component: ypqE (BSNT_08617); glucose PTS system EIICBA or EIICB component: ptsG (BSNT_07881).
- Salicin => Salicin 6-phosphate. Protein N(pi)-phospho-L-histidine + Salicin <=> Protein histidine + Salicin 6-phosphate (R04394, EC 2.7.1.-). Catalysed by sugar PTS system EIIA component: ypqE.
- Salicin 6-phosphate => beta-D-Glucose 6-phosphate. Salicin 6-phosphate + H2O <=> Salicyl alcohol + beta-D-Glucose 6-phosphate (R05134, EC 3.2.1.86). Catalysed by 6-phospho-beta-glucosidase: licH (BSNT_10524); 6-phospho-beta-glucosidase: yckE (BSNT_06675), ydhP (BSNT_06949), BSNT_10610, bglA (BSNT_10700).
- Arbutin => Arbutin 6-phosphate. Protein N(pi)-phospho-L-histidine + Arbutin <=> Protein histidine + Arbutin 6-phosphate (R05132, EC 2.7.1.-). Catalysed by sugar PTS system EIIA component: ypqE.
- Arbutin 6-phosphate => beta-D-Glucose 6-phosphate. Arbutin 6-phosphate + H2O <=> Hydroquinone + beta-D-Glucose 6-phosphate (R05133, EC 3.2.1.86). Catalysed by 6-phospho-beta-glucosidase: licH; 6-phospho-beta-glucosidase: yckE, ydhP, BSNT_10610, bglA.

Modules complete in this genome:
- Glycolysis, core module involving three-carbon compounds (M00002)
- Gluconeogenesis, oxaloacetate => fructose-6P (M00003)
- Glycolysis (Embden-Meyerhof pathway), glucose => pyruvate (M00001)
- Pyruvate oxidation, pyruvate => acetyl-CoA (M00307)
